PJ (cumbof/muODE): UTP and CTP de novo biosynthesis
Organism: an organism or community that the file does not name
17 reactions and 4 genes.

1. ATP:2'-deoxy-5-hydroxymethylcytidine-5'-diphosphate phosphotransferase, EC 2.7.4.6
   ATP + 2'-Deoxy-5-hydroxymethylcytidine-5'-diphosphate <-> ADP + 2'-Deoxy-5-hydroxymethylcytidine-5'-triphosphate  (cytosol)
   Genes: CP102285_1_1927

2. ATP:UDP phosphotransferase, EC 2.7.4.6
   ATP + UDP <-> ADP + UTP  (cytosol)
   Genes: CP102285_1_1927

3. UTP:ammonia ligase(ADP-forming), EC 6.3.4.2
   ATP + NH3 + UTP -> Phosphate + 2 H+ + ADP + CTP  (cytosol)
   Genes: CP102285_1_1972

4. ATP:CDP phosphotransferase, EC 2.7.4.6
   ATP + CDP <-> ADP + CTP  (cytosol)
   Genes: CP102285_1_1927

5. UTP:L-glutamine amido-ligase (ADP-forming), EC 6.3.4.2
   H2O + ATP + L-Glutamine + UTP -> Phosphate + 2 H+ + ADP + L-Glutamate + CTP  (cytosol)
   Genes: CP102285_1_1972

6. ATP:UMP phosphotransferase, EC 2.7.4.22, 2.7.4.14
   H+ + ATP + UMP <-> ADP + UDP  (cytosol)
   Genes: CP102285_1_2896 or CP102285_1_3809

7. ATP:GDP phosphotransferase, EC 2.7.4.6
   ATP + GDP <-> ADP + GTP  (cytosol)
   Genes: CP102285_1_1927

8. ATP:nucleoside-diphosphate phosphotransferase, EC 2.7.4.6
   ATP + NDP <-> ADP + NTP  (cytosol)
   Genes: CP102285_1_1927

9. ATP:CMP phosphotransferase, EC 2.7.4.22, 2.7.4.14
   H+ + ATP + CMP -> ADP + CDP  (cytosol)
   Genes: CP102285_1_2896 or CP102285_1_3809

10. ATP:IDP phosphotransferase, EC 2.7.4.6
   ATP + IDP <-> ADP + ITP  (cytosol)
   Genes: CP102285_1_1927

11. ATP:dADP phosphotransferase, EC 2.7.4.6
   ATP + dADP <-> ADP + dATP  (cytosol)
   Genes: CP102285_1_1927

12. ATP:dCMP phosphotransferase, EC 2.7.4.22, 2.7.4.14
   H+ + ATP + dCMP <-> ADP + dCDP  (cytosol)
   Genes: CP102285_1_2896 or CP102285_1_3809

13. ATP:dCDP phosphotransferase, EC 2.7.4.6
   ATP + dCDP <-> ADP + dCTP  (cytosol)
   Genes: CP102285_1_1927

14. ATP:dGDP phosphotransferase, EC 2.7.4.6
   ATP + dGDP <-> ADP + dGTP  (cytosol)
   Genes: CP102285_1_1927

15. ATP:dTDP phosphotransferase, EC 2.7.4.6
   ATP + dTDP <-> ADP + TTP  (cytosol)
   Genes: CP102285_1_1927

16. ATP:dUDP phosphotransferase, EC 2.7.4.6
   ATP + dUDP <-> ADP + dUTP  (cytosol)
   Genes: CP102285_1_1927

17. ATP:dIDP phosphotransferase, EC 2.7.4.6
   ATP + dIDP <-> ADP + dITP  (cytosol)
   Genes: CP102285_1_1927

Genes: CP102285_1_1927, CP102285_1_2896, CP102285_1_3809, CP102285_1_1972